UDP-N-acetyl-D-galactosamine biosynthesis II in Akkermansia muciniphila
Subsystem of YL44 (AGStecher/OMM12-Resource), a genome-scale metabolic model of Akkermansia muciniphila. It holds 7 reactions and 3 genes.

reaction | equation | compartment | EC | gene rule | PMID
UDP-N-acetyl-D-glucosamine 4-epimerase | UDP-N-acetylglucosamine <=> UDP-N-acetyl-D-galactosamine | cytosol | 5.1.3.2 | QQR33262_1 | -
D-glucosamine-6-phosphate aminohydrolase (ketol isomerizing) | H2O + D-Glucosamine phosphate => NH3 + D-fructose-6-phosphate | cytosol | 3.5.99.6, 5.3.1.10 | QQR33912_1 | -
D-glucose-6-phosphate aldose-ketose-isomerase | D-glucose-6-phosphate <=> D-fructose-6-phosphate | cytosol | 5.3.1.9 | QQR34054_1 | -
beta-D-Glucose 6-phosphate ketol-isomerase | beta-D-Glucose 6-phosphate <=> D-fructose-6-phosphate | cytosol | 5.3.1.9 | QQR34054_1 | -
alpha-D-Glucose 6-phosphate ketol-isomerase | D-glucose-6-phosphate <=> beta-D-Glucose 6-phosphate | cytosol | 5.3.1.9 | QQR34054_1 | -
D-glucosamine-6-phosphate aminohydrolase (ketol isomerizing) | H2O + D-Glucosamine phosphate => NH3 + 6-O-phosphonato-beta-D-fructofuranose | cytosol | 3.5.99.6, 5.3.1.10 | QQR33912_1 | -
alpha-D-Glucose 6-phosphate ketol-isomerase | 6-O-phosphonato-alpha-D-glucopyranose <=> 6-O-phosphonato-beta-D-fructofuranose | cytosol | 5.3.1.9 | QQR34054_1 | -